A KEGG organism pathway
Organism: Zalophus californianus (California sea lion) (Eukaryotes > Animals > Mammals > Carnivora) (part 9 of 15)
Genes are placed on KEGG's reference pathway by orthology. The organism may not use every step.

Further reactions
- GTP <=> 3',5'-Cyclic GMP. GTP <=> 3',5'-Cyclic GMP + Diphosphate (R00434, EC 4.6.1.1, 4.6.1.2). Catalysed by adenylate cyclase 1: ADCY1 (113911474); adenylate cyclase 2: ADCY2 (113929853); adenylate cyclase 3: ADCY3 (113937275); adenylate cyclase 4: ADCY4 (113908984); adenylate cyclase 5: ADCY5 (113917313); adenylate cyclase 6: ADCY6 (113922228); adenylate cyclase 7: ADCY7 (113935770); adenylate cyclase 8: ADCY8 (113934371); adenylate cyclase 9: ADCY9 (113932237); adenylate cyclase 10: 113926582, ADCY10 (113932428); guanylate cyclase soluble subunit alpha: GUCY1A2 (113914082), GUCY1A1 (113925717); guanylate cyclase soluble subunit beta: 113919726, GUCY1B1 (113924693); heat-stable enterotoxin receptor: GUCY2C (113921303); guanylate cyclase 2D/E: 113913683, GUCY2D (113939024); guanylate cyclase 2F: GUCY2F (113931047); atrial natriuretic peptide receptor 1: NPR1 (113933562); atrial natriuretic peptide receptor 2: NPR2 (113934233); guanylate cyclase 2G: 113920198.
- 3',5'-Cyclic GMP <=> GMP. 3',5'-Cyclic GMP + H2O <=> GMP (R01234, EC 3.1.4.17, 3.1.4.35). Catalysed by rod cGMP-specific 3',5'-cyclic phosphodiesterase subunit alpha: PDE6A (113929425); cGMP-inhibited 3',5'-cyclic phosphodiesterase B: PDE3B (113913622); dual 3',5'-cyclic-AMP and -GMP phosphodiesterase 11: PDE11A (113919857); calcium/calmodulin-dependent 3',5'-cyclic nucleotide phosphodiesterase: PDE1C (113912021), PDE1A (113920737), PDE1B (113921810); rod cGMP-specific 3',5'-cyclic phosphodiesterase subunit beta: PDE6B (113924714); cone cGMP-specific 3',5'-cyclic phosphodiesterase subunit alpha': PDE6C (113918585); retinal rod rhodopsin-sensitive cGMP 3',5'-cyclic phosphodiesterase subunit delta: PDE6D (113920846); retinal rod rhodopsin-sensitive cGMP 3',5'-cyclic phosphodiesterase subunit gamma: PDE6G (113907890); retinal cone rhodopsin-sensitive cGMP 3',5'-cyclic phosphodiesterase subunit gamma: PDE6H (113922877); high affinity cGMP-specific 3',5'-cyclic phosphodiesterase 9: PDE9A (113918379); cGMP-specific 3',5'-cyclic phosphodiesterase: PDE5A (113924809); cGMP-dependent 3',5'-cyclic phosphodiesterase: PDE2A (113914969); cAMP and cAMP-inhibited cGMP 3',5'-cyclic phosphodiesterase 10: PDE10A (113926693); cGMP-inhibited 3',5'-cyclic phosphodiesterase A: PDE3A (113921709).
- Guanine <=> GMP. GMP + Diphosphate <=> Guanine + 5-Phospho-alpha-D-ribose 1-diphosphate (R01229, EC 2.4.2.8). Catalysed by hypoxanthine phosphoribosyltransferase: 113927140, HPRT1 (113930834), 113934050.
- Xanthine <=> Xanthosine 5'-phosphate. Xanthosine 5'-phosphate + Diphosphate <=> Xanthine + 5-Phospho-alpha-D-ribose 1-diphosphate (R02142, EC 2.4.2.8). Catalysed by hypoxanthine phosphoribosyltransferase: 113927140, HPRT1, 113934050.
- Xanthosine 5'-phosphate <=> Xanthosine. Xanthosine 5'-phosphate + H2O <=> Xanthosine + Orthophosphate (R02719, EC 3.1.3.5). Catalysed by 5'-nucleotidase: NT5C1A, 113920054, NT5C2, NT5C1B, NT5DC4, NT5C, NT5M; 5'-nucleotidase: NT5E.
- Xanthosine <=> Xanthine. Xanthosine + Orthophosphate <=> Xanthine + alpha-D-Ribose 1-phosphate (R02297, EC 2.4.2.1). Catalysed by purine-nucleoside phosphorylase: PNP, 113913740, 113934559.
- 1-Methylxanthine <=> 1,7-Dimethylxanthine. 1,7-Dimethylxanthine <=> 1-Methylxanthine (R07943, EC 1.14.14.1). Catalysed by cytochrome P450 family 1 subfamily A2: 113910367.
- 1,7-Dimethylxanthine <=> 5-Acetylamino-6-formylamino-3-methyluracil (R07940, EC 2.3.1.5). Catalysed by arylamine N-acetyltransferase: 113924821, 118356728.
- 1,7-Dimethylxanthine <=> 1,7-Dimethyluric acid (R07945, EC 1.14.14.1). Catalysed by cytochrome P450 family 1 subfamily A2: 113910367.
- 1,7-Dimethylxanthine <=> 1,7-Dimethyluric acid. 1,7-Dimethylxanthine + Oxygen + H2O <=> 1,7-Dimethyluric acid + Hydrogen peroxide (R07977, EC 1.17.3.2). Catalysed by xanthine dehydrogenase/oxidase: XDH.
- dGTP <=> dGMP. dGTP + H2O <=> dGMP + Diphosphate (R01855, EC 3.6.1.-). Catalysed by XTP/dITP diphosphohydrolase: ITPA (113938187).
- Deoxyguanosine <=> dGMP. ATP + Deoxyguanosine <=> ADP + dGMP (R01967, EC 2.7.1.113). Catalysed by deoxycitidine/deoxyadenosine/deoxyguanosine kinase: DCK (113924835); deoxyguanosine kinase: DGUOK (113938183).
- Deoxyguanosine <=> dGMP. dGMP + H2O <=> Deoxyguanosine + Orthophosphate (R01968, EC 3.1.3.5, 3.1.3.89). Catalysed by 5'-nucleotidase: NT5C1A, 113920054, NT5C2, NT5C1B, NT5DC4, NT5C, NT5M; 5'-deoxynucleotidase: HDDC2 (113927659); 5'-nucleotidase: NT5E.
- Deoxyguanosine <=> Guanine. Deoxyguanosine + Orthophosphate <=> Guanine + 2-Deoxy-D-ribose 1-phosphate (R01969, EC 2.4.2.1). Catalysed by purine-nucleoside phosphorylase: PNP, 113913740, 113934559.
- Dihydrofolate <=> Folate. Dihydrofolate + NAD+ <=> Folate + NADH + H+ (R02235, EC 1.5.1.3). Catalysed by dihydrofolate reductase: 113925224, DHFR.
- Folate <=> Tetrahydrofolate. Tetrahydrofolate + 2 NAD+ <=> Folate + 2 NADH + 2 H+ (R00937, EC 1.5.1.3). Catalysed by dihydrofolate reductase: 113925224, DHFR.
- Tetrahydrofolate <=> 10-Formyltetrahydrofolate. 10-Formyltetrahydrofolate + NADP+ + H2O <=> Tetrahydrofolate + CO2 + NADPH + H+ (R00941, EC 1.5.1.6). Catalysed by formyltetrahydrofolate dehydrogenase: ALDH1L1 (113917843), ALDH1L2 (113922912).
- 5,10-Methylenetetrahydrofolate <=> 5-Methyltetrahydrofolate. 5-Methyltetrahydrofolate + NADP+ <=> 5,10-Methylenetetrahydrofolate + NADPH + H+ (R01224, EC 1.5.1.53). Catalysed by methylenetetrahydrofolate reductase (NADPH): MTHFR (113933704).
- Tetrahydrofolate <=> Folinic acid. Folinic acid + L-Glutamate <=> Tetrahydrofolate + N-Formyl-L-glutamate (R03189, EC 2.1.2.5). Catalysed by glutamate formiminotransferase / formiminotetrahydrofolate cyclodeaminase: FTCD.
- Folinic acid <=> 5,10-Methenyltetrahydrofolate. ATP + Folinic acid + H+ <=> ADP + Orthophosphate + 5,10-Methenyltetrahydrofolate (R02301, EC 6.3.3.2). Catalysed by 5-formyltetrahydrofolate cyclo-ligase: MTHFS (113909797).
- 5,10-Methenyltetrahydrofolate <=> 5-Formiminotetrahydrofolate. 5-Formiminotetrahydrofolate + H+ <=> 5,10-Methenyltetrahydrofolate + Ammonia (R02302, EC 4.3.1.4). Catalysed by glutamate formiminotransferase / formiminotetrahydrofolate cyclodeaminase: FTCD.
- Tetrahydrofolate <=> 10-Formyltetrahydrofolate. L-Methionyl-tRNA + 10-Formyltetrahydrofolate <=> Tetrahydrofolate + N-Formylmethionyl-tRNA (R03940, EC 2.1.2.9). Catalysed by methionyl-tRNA formyltransferase: MTFMT (113910252).
- Tetrahydrofolate <=> 5,10-Methenyltetrahydrofolate. 5'-Phosphoribosylglycinamide + 5,10-Methenyltetrahydrofolate + H2O <=> 5'-Phosphoribosyl-N-formylglycinamide + Tetrahydrofolate (R04326, EC 2.1.2.2). Catalysed by phosphoribosylamine--glycine ligase / phosphoribosylglycinamide formyltransferase / phosphoribosylformylglycinamidine cyclo-ligase: GART.
- Folate <=> Tetrahydrofolate. Tetrahydrofolate + 2 NADP+ <=> Folate + 2 NADPH + 2 H+ (R00940, EC 1.5.1.3). Catalysed by dihydrofolate reductase: 113925224, DHFR.
- Dihydrofolate <=> Folate. Dihydrofolate + NADP+ <=> Folate + NADPH + H+ (R02236, EC 1.5.1.3). Catalysed by dihydrofolate reductase: 113925224, DHFR.
- L-Methionine <=> 4-Methylthio-2-oxobutanoic acid. L-Methionine + H2O + Oxygen <=> 4-Methylthio-2-oxobutanoic acid + Ammonia + Hydrogen peroxide (R00648, EC 1.4.3.2). Catalysed by L-amino-acid oxidase: 113914518, IL4I1.
- Methanethiol <=> Hydrogen sulfide. Methanethiol + Oxygen + H2O <=> Hydrogen sulfide + Formaldehyde + Hydrogen peroxide (R01851, EC 1.8.3.4). Catalysed by methanethiol oxidase: SELENBP1 (113908568).
- Thiosulfate <=> Sulfite. Thiosulfate + Cyanide ion <=> Sulfite + Thiocyanate (R01931, EC 2.8.1.1). Catalysed by thiosulfate/3-mercaptopyruvate sulfurtransferase: TST, MPST.
- ADP <=> AMP. ADP + H2O <=> AMP + Orthophosphate (R00122, EC 3.6.1.5). Catalysed by apyrase: ENTPD3, ENTPD1, ENTPD8.
- AMP <=> Adenosine. ATP + Adenosine <=> ADP + AMP (R00185, EC 2.7.1.20). Catalysed by adenosine kinase: ADK (113923345).
- Adenosine <=> Adenine. Adenosine + Orthophosphate <=> Adenine + alpha-D-Ribose 1-phosphate (R01561, EC 2.4.2.1). Catalysed by purine-nucleoside phosphorylase: PNP, 113913740, 113934559; purine-nucleoside/S-methyl-5'-thioadenosine phosphorylase / adenosine deaminase: LACC1.
- AMP <=> Adenine. AMP + Diphosphate <=> Adenine + 5-Phospho-alpha-D-ribose 1-diphosphate (R00190, EC 2.4.2.7). Catalysed by adenine phosphoribosyltransferase: APRT (113935706).
- P1,P4-Bis(5'-adenosyl)tetraphosphate <=> ATP. P1,P4-Bis(5'-adenosyl)tetraphosphate + H2O <=> ATP + AMP (R00184, EC 3.6.1.17). Catalysed by bis(5'-nucleosidyl)-tetraphosphatase: NUDT2 (113933944).
- ATP <=> AMP. ATP + H2O <=> AMP + Diphosphate (R00087, EC 3.6.1.9). Catalysed by ectonucleotide pyrophosphatase/phosphodiesterase family member 1/3: ENPP3, ENPP1.
- ATP <=> 3',5'-Cyclic AMP. ATP <=> 3',5'-Cyclic AMP + Diphosphate (R00089, EC 4.6.1.1). Catalysed by adenylate cyclase 1: ADCY1; adenylate cyclase 2: ADCY2; adenylate cyclase 3: ADCY3; adenylate cyclase 4: ADCY4; adenylate cyclase 5: ADCY5; adenylate cyclase 6: ADCY6; adenylate cyclase 7: ADCY7; adenylate cyclase 8: ADCY8; adenylate cyclase 9: ADCY9; adenylate cyclase 10: 113926582, ADCY10.
- 3',5'-Cyclic AMP <=> AMP. 3',5'-Cyclic AMP + H2O <=> AMP (R00191, EC 3.1.4.17, 3.1.4.53). Catalysed by cAMP-specific phosphodiesterase 4: PDE4A (113915831), PDE4C (113918684), PDE4D (113928869), PDE4B (113936550); cGMP-inhibited 3',5'-cyclic phosphodiesterase B: PDE3B; dual 3',5'-cyclic-AMP and -GMP phosphodiesterase 11: PDE11A; calcium/calmodulin-dependent 3',5'-cyclic nucleotide phosphodiesterase: PDE1C, PDE1A, PDE1B; cGMP-dependent 3',5'-cyclic phosphodiesterase: PDE2A; high affinity cAMP-specific 3',5'-cyclic phosphodiesterase 7: PDE7B (113926543), PDE7A (113928789); high affinity cAMP-specific and IBMX-insensitive 3',5'-cyclic phosphodiesterase 8: PDE8A (113908705), PDE8B (113928691); cAMP and cAMP-inhibited cGMP 3',5'-cyclic phosphodiesterase 10: PDE10A; cGMP-inhibited 3',5'-cyclic phosphodiesterase A: PDE3A.
- dATP <=> dADP. dATP + Pyruvate <=> dADP + Phosphoenolpyruvate (R01138, EC 2.7.1.40). Catalysed by pyruvate kinase: PKM, 113922102, 113934729; pyruvate kinase isozymes R/L: PKLR.
- dADP <=> dAMP. ATP + dAMP <=> ADP + dADP (R01547, EC 2.7.4.3). Catalysed by adenylate kinase: AK7, AK5, 113917471, AK2, AK4, AK8, AK1; adenylate kinase: 113912829, AK6, 118356527, 118357212; adenylate/nucleoside-diphosphate kinase: AK9.
- dAMP <=> Deoxyadenosine. dAMP + H2O <=> Deoxyadenosine + Orthophosphate (R02088, EC 3.1.3.5, 3.1.3.89). Catalysed by 5'-nucleotidase: NT5C1A, 113920054, NT5C2, NT5C1B, NT5DC4, NT5C, NT5M; 5'-deoxynucleotidase: HDDC2; 5'-nucleotidase: NT5E.
- Deoxyadenosine <=> Deoxyinosine. Deoxyadenosine + H2O <=> Deoxyinosine + Ammonia (R02556, EC 3.5.4.4). Catalysed by adenosine deaminase: ADA; adenosine deaminase CECR1: ADA2.
- Deoxyadenosine <=> Adenine. Deoxyadenosine + Orthophosphate <=> Adenine + 2-Deoxy-D-ribose 1-phosphate (R02557, EC 2.4.2.1). Catalysed by purine-nucleoside phosphorylase: PNP, 113913740, 113934559.
- dAMP <=> Deoxyadenosine. ATP + Deoxyadenosine <=> ADP + dAMP (R02089, EC 2.7.1.76). Catalysed by deoxycitidine/deoxyadenosine/deoxyguanosine kinase: DCK.
- Sulfite <=> Sulfate. Sulfite + Oxygen + H2O <=> Sulfate + Hydrogen peroxide (R00533, EC 1.8.3.1). Catalysed by sulfite oxidase: SUOX (113921498).
- Hydrogen sulfide <=> S-Sulfanylglutathione. Hydrogen sulfide + Glutathione + Quinone <=> S-Sulfanylglutathione + Hydroquinone (R11929, EC 1.8.5.8). Catalysed by eukaryotic sulfide quinone oxidoreductase: SQOR (113910189).
- S-Sulfanylglutathione <=> Sulfite. S-Sulfanylglutathione + Oxygen + H2O <=> Glutathione + Sulfite (R08678, EC 1.13.11.18). Catalysed by sulfur dioxygenase: ETHE1 (113935762), 113936293.
- Cob(I)yrinate a,c diamide <=> Adenosyl cobyrinate a,c diamide. Cob(I)yrinate a,c diamide + ATP <=> Adenosyl cobyrinate a,c diamide + Triphosphate (R05220, EC 2.5.1.17). Catalysed by cob(I)alamin adenosyltransferase: MMAB.
- 1-(5'-Phosphoribosyl)-5-amino-4-imidazolecarboxamide <=> 5-Amino-4-imidazolecarboxyamide. 1-(5'-Phosphoribosyl)-5-amino-4-imidazolecarboxamide + Diphosphate <=> 5-Amino-4-imidazolecarboxyamide + 5-Phospho-alpha-D-ribose 1-diphosphate (R04378, EC 2.4.2.7). Catalysed by adenine phosphoribosyltransferase: APRT.
- Hypoxanthine <=> Deoxyinosine. Deoxyinosine + Orthophosphate <=> Hypoxanthine + 2-Deoxy-D-ribose 1-phosphate (R02748, EC 2.4.2.1). Catalysed by purine-nucleoside phosphorylase: PNP, 113913740, 113934559.
- IMP <=> Hypoxanthine. IMP + Diphosphate <=> Hypoxanthine + 5-Phospho-alpha-D-ribose 1-diphosphate (R01132, EC 2.4.2.8). Catalysed by hypoxanthine phosphoribosyltransferase: 113927140, HPRT1, 113934050.
- IMP <=> GMP. IMP + Ammonia + NADP+ <=> GMP + NADPH + H+ (R01134, EC 1.7.1.7). Catalysed by GMP reductase: GMPR2 (113910425), GMPR (113927711).
- Dimethylallyl diphosphate <=> tRNA containing 6-isopentenyladenosine. Dimethylallyl diphosphate + tRNA adenine <=> Diphosphate + tRNA containing 6-isopentenyladenosine (R01122, EC 2.5.1.75). Catalysed by tRNA dimethylallyltransferase: TRIT1 (113939576).
- 3-Methyl-2-oxobutanoic acid <=> [Dihydrolipoyllysine-residue (2-methylpropanoyl)transferase] S-(2-methylpropanoyl)dihydrolipoyllysine. 3-Methyl-2-oxobutanoic acid + Enzyme N6-(lipoyl)lysine <=> [Dihydrolipoyllysine-residue (2-methylpropanoyl)transferase] S-(2-methylpropanoyl)dihydrolipoyllysine + CO2 (R01701, EC 1.2.4.4). Catalysed by 2-oxoisovalerate dehydrogenase E1 component subunit alpha: BCKDHA; 2-oxoisovalerate dehydrogenase E1 component subunit beta: BCKDHB.
- 2-Oxobutanoate <=> 2-(alpha-Hydroxypropyl)thiamine diphosphate. 2-Oxobutanoate + Thiamin diphosphate <=> 2-(alpha-Hydroxypropyl)thiamine diphosphate + CO2 (R10996, EC 1.2.4.4). Catalysed by 2-oxoisovalerate dehydrogenase E1 component subunit alpha: BCKDHA; 2-oxoisovalerate dehydrogenase E1 component subunit beta: BCKDHB.
- 2-(alpha-Hydroxypropyl)thiamine diphosphate <=> Enzyme N6-(S-propyldihydrolipoyl)lysine. 2-(alpha-Hydroxypropyl)thiamine diphosphate + Enzyme N6-(lipoyl)lysine <=> Enzyme N6-(S-propyldihydrolipoyl)lysine + Thiamin diphosphate (R10997, EC 1.2.4.4). Catalysed by 2-oxoisovalerate dehydrogenase E1 component subunit alpha: BCKDHA; 2-oxoisovalerate dehydrogenase E1 component subunit beta: BCKDHB.
- (S)-3-Methyl-2-oxopentanoic acid <=> [Dihydrolipoyllysine-residue (2-methylpropanoyl)transferase] S-(2-methylbutanoyl)dihydrolipoyllysine. (S)-3-Methyl-2-oxopentanoic acid + Enzyme N6-(lipoyl)lysine <=> [Dihydrolipoyllysine-residue (2-methylpropanoyl)transferase] S-(2-methylbutanoyl)dihydrolipoyllysine + CO2 (R04225, EC 1.2.4.4). Catalysed by 2-oxoisovalerate dehydrogenase E1 component subunit alpha: BCKDHA; 2-oxoisovalerate dehydrogenase E1 component subunit beta: BCKDHB.
- (S)-2-Methylbutanoyl-CoA <=> [Dihydrolipoyllysine-residue (2-methylpropanoyl)transferase] S-(2-methylbutanoyl)dihydrolipoyllysine. (S)-2-Methylbutanoyl-CoA + Enzyme N6-(dihydrolipoyl)lysine <=> CoA + [Dihydrolipoyllysine-residue (2-methylpropanoyl)transferase] S-(2-methylbutanoyl)dihydrolipoyllysine (R03174, EC 2.3.1.168). Catalysed by 2-oxoisovalerate dehydrogenase E2 component (dihydrolipoyl transacylase): DBT.
- D-Fructose <=> D-Fructose 6-phosphate. ATP + D-Fructose <=> ADP + D-Fructose 6-phosphate (R00760, EC 2.7.1.1). Catalysed by hexokinase: HK1, HKDC1, HK3, HK2.
- D-Fructose <=> D-Fructose 1-phosphate. ATP + D-Fructose <=> ADP + D-Fructose 1-phosphate (R00866, EC 2.7.1.3). Catalysed by ketohexokinase: KHK (113937330).
- D-Fructose 1-phosphate <=> Glycerone phosphate. D-Fructose 1-phosphate <=> Glycerone phosphate + D-Glyceraldehyde (R02568, EC 4.1.2.13). Catalysed by fructose-bisphosphate aldolase, class I: ALDOA, ALDOB, ALDOC.
- alpha-D-Glucose <=> beta-D-Glucose (R01602, EC 5.1.3.3). Catalysed by aldose 1-epimerase: GALM.
- beta-D-Glucose <=> beta-D-Glucose 6-phosphate. ATP + beta-D-Glucose <=> ADP + beta-D-Glucose 6-phosphate (R01600, EC 2.7.1.1, 2.7.1.2). Catalysed by hexokinase: HK1, HKDC1, HK3, HK2; glucokinase: GCK.
- beta-D-Glucose <=> beta-D-Glucose 6-phosphate. beta-D-Glucose + ADP <=> beta-D-Glucose 6-phosphate + AMP (R09086, EC 2.7.1.147). Catalysed by ADP-dependent glucokinase: ADPGK.
- alpha-D-Glucose <=> Dextrin. Dextrin + H2O <=> D-Glucose + Dextrin (R01791, EC 3.2.1.10, 3.2.1.3). Catalysed by sucrase-isomaltase: SI (113917271); maltase-glucoamylase: MGAM2 (113911844), MGAM (113912001).
- alpha-D-Glucose 6-phosphate <=> alpha-D-Glucose. alpha-D-Glucose 6-phosphate + H2O <=> alpha-D-Glucose + Orthophosphate (R01788, EC 3.1.3.9). Catalysed by glucose-6-phosphatase: G6PC1 (113908233), G6PC2 (113920140), G6PC3 (113939539).
- (Man)1 (Ser/Thr)1 <=> (GlcNAc)1 (Man)1 (Ser/Thr)1. UDP-N-acetyl-D-glucosamine + G13027 <=> UDP + G13026 (R07619, EC 2.4.1.-). Catalysed by beta-1,2-N-acetylglucosaminyltransferase: POMGNT1 (113911682).
- (GlcNAc)1 (Man)1 (Ser/Thr)1 <=> (GlcNAc)2 (Man)1 (Ser/Thr)1. UDP-N-acetyl-D-glucosamine + G13026 <=> UDP + G13028 (R07621, EC 2.4.1.-). Catalysed by mannosyl alpha-1,6-glycoprotein beta-1,6-N-acetyl-glucosaminyltransferase, isozyme B: MGAT5B.
- CTP <=> CMP. CTP + H2O <=> CMP + Diphosphate (R00515, EC 3.6.1.9, 3.6.1.-). Catalysed by ectonucleotide pyrophosphatase/phosphodiesterase family member 1/3: ENPP3, ENPP1; putative bifunctional nucleoside triphosphate pyrophosphatase / methyltransferase: ASMTL (113931199).
- CMP <=> Cytidine. CMP + H2O <=> Cytidine + Orthophosphate (R00511, EC 3.1.3.5, 3.1.3.91). Catalysed by 5'-nucleotidase: NT5C1A, 113920054, NT5C2, NT5C1B, NT5DC4, NT5C, NT5M; 5'-nucleotidase: NT5E; 7-methylguanosine nucleotidase: NT5C3B (113907964), NT5C3A (113911174).
- Cytidine <=> Uridine. Cytidine + H2O <=> Uridine + Ammonia (R01878, EC 3.5.4.5). Catalysed by cytidine deaminase: CDA (113908629).
- Malonate <=> Malonyl-CoA. ATP + Malonate + CoA <=> AMP + Diphosphate + Malonyl-CoA (R12300, EC 6.2.1.76, 6.2.1.-). Catalysed by malonyl-CoA/methylmalonyl-CoA synthetase: ACSF3.
- CMP <=> Cytidine. ATP + Cytidine <=> ADP + CMP (R00513, EC 2.7.1.48). Catalysed by uridine kinase: UCK2 (113933625), UCK1 (113934454), UCKL1 (113937219).
- CMP <=> Cytidine. UTP + Cytidine <=> UDP + CMP (R00516). Catalysed by uridine kinase: UCK2, UCK1, UCKL1.
- CMP <=> Cytidine. GTP + Cytidine <=> GDP + CMP (R00517, EC 2.7.1.48). Catalysed by uridine kinase: UCK2, UCK1, UCKL1.
- CMP <=> Cytidine. dATP + Cytidine <=> dADP + CMP (R01548). Catalysed by uridine kinase: UCK2, UCK1, UCKL1.
- CMP <=> Cytidine. dGTP + Cytidine <=> dGDP + CMP (R02091). Catalysed by uridine kinase: UCK2, UCK1, UCKL1.
- CMP <=> Cytidine. dCTP + Cytidine <=> dCDP + CMP (R02371). Catalysed by uridine kinase: UCK2, UCK1, UCKL1.
- CMP <=> Cytidine. dUTP + Cytidine <=> dUDP + CMP (R02372). Catalysed by uridine kinase: UCK2, UCK1, UCKL1.
- CTP <=> CDP. CTP + H2O <=> CDP + Orthophosphate (R00569, EC 3.6.1.5). Catalysed by apyrase: ENTPD3, ENTPD1, ENTPD8.
- CDP <=> CMP. ATP + CMP <=> ADP + CDP (R00512, EC 2.7.4.14). Catalysed by UMP-CMP kinase: 113911127, CMPK1; UMP-CMP kinase 2, mitochondrial: CMPK2.
- CDP <=> CMP. CDP + H2O <=> CMP + Orthophosphate (R00514, EC 3.6.1.5). Catalysed by apyrase: ENTPD3, ENTPD1, ENTPD8.
- dCTP <=> dCMP. dCTP + H2O <=> dCMP + Diphosphate (R01668, EC 3.6.1.12). Catalysed by dCTP diphosphatase: DCTPP1 (113932236).
- UTP <=> UDP. UTP + H2O <=> UDP + Orthophosphate (R00159, EC 3.6.1.5). Catalysed by apyrase: ENTPD3, ENTPD1, ENTPD8.
- dUDP <=> dUMP. ATP + dUMP <=> ADP + dUDP (R02098, EC 2.7.4.9). Catalysed by dTMP kinase: DTYMK.
- dUMP <=> dCMP. dCMP + H2O <=> dUMP + Ammonia (R01663, EC 3.5.4.12). Catalysed by dCMP deaminase: DCTD (113925743).
- L-Lysine + Biotin <=> Biocytin. Biocytin + H2O <=> Biotin + L-Lysine (R01077, EC 3.5.1.12). Catalysed by biotinidase: BTD (113915824).
- D-Proline <=> 1-Pyrroline-2-carboxylate. D-Proline + Oxygen <=> 1-Pyrroline-2-carboxylate + Hydrogen peroxide (R02894, EC 1.4.3.3). Catalysed by D-amino-acid oxidase: DAO.
- Cadaverine <=> 5-Aminopentanal. Cadaverine + H2O + Oxygen <=> 5-Aminopentanal + Ammonia + Hydrogen peroxide (R06740, EC 1.4.3.21). Catalysed by primary-amine oxidase: 113939057, AOC3 (113939058), AOC2 (113939537).
- (S)-2,3,4,5-Tetrahydropyridine-2-carboxylate <=> L-Pipecolate. L-Pipecolate + Oxygen <=> (S)-2,3,4,5-Tetrahydropyridine-2-carboxylate + Hydrogen peroxide (R02204, EC 1.5.3.7). Catalysed by sarcosine oxidase / L-pipecolate oxidase: PIPOX.
- L-Serine <=> D-Serine (R00589, EC 5.1.1.18). Catalysed by serine racemase: SRR (113939199).
- L-Serine <=> Dehydroalanine. L-Serine <=> Dehydroalanine + H2O (R00590, EC 4.3.1.17). Catalysed by L-serine/L-threonine ammonia-lyase: SDS, SDSL.
- L-Serine <=> L-Cysteine. L-Serine + Hydrogen sulfide <=> L-Cysteine + H2O (R00891, EC 4.2.1.22). Catalysed by cystathionine beta-synthase: CBS.
- L-Serine <=> 5,10-Methylenetetrahydromethanopterin. L-Serine + 5,6,7,8-Tetrahydromethanopterin <=> 5,10-Methylenetetrahydromethanopterin + Glycine + H2O (R09099, EC 2.1.2.1). Catalysed by glycine hydroxymethyltransferase: SHMT1, 113914494, SHMT2.
- Chitin <=> N-Acetyl-D-glucosamine. Chitin + H2O <=> N-Acetyl-D-glucosamine + Chitin (R01206, EC 3.2.1.14). Catalysed by chitinase: CHIT1 (113932861), CHIA (113937069).
- N-Acetyl-D-glucosamine <=> N-Acetyl-D-mannosamine (R01207, EC 5.1.3.8). Catalysed by N-acylglucosamine 2-epimerase: RENBP (113930554).
- Chitin <=> Chitobiose. Chitin + H2O <=> Chitobiose + Chitin (R02334, EC 3.2.1.14). Catalysed by chitinase: CHIT1, CHIA.
- Chitobiose <=> N-Acetyl-D-glucosamine. Chitobiose + H2O <=> 2 N-Acetyl-D-glucosamine (R00022, EC 3.2.1.52). Catalysed by hexosaminidase: HEXA, HEXB.
- Uroporphyrinogen I <=> Coproporphyrinogen I. Uroporphyrinogen I <=> Coproporphyrinogen I + 4 CO2 (R04972, EC 4.1.1.37). Catalysed by uroporphyrinogen decarboxylase: UROD.
- Heme <=> Biliverdin. Heme + 3 [Reduced NADPH---hemoprotein reductase] + 3 Oxygen <=> Biliverdin + CO + Fe2+ + 3 [Oxidized NADPH---hemoprotein reductase] + 3 H2O (R00311, EC 1.14.14.18). Catalysed by heme oxygenase 1: HMOX1 (113923069); heme oxygenase 2: HMOX2 (113931785).
- Heme <=> Cytochrome c. Cytochrome c <=> Apocytochrome c + Heme (R02480, EC 4.4.1.17). Catalysed by cytochrome c heme-lyase: 113931147.
- Heme <=> Heme O. Heme + H2O + trans,trans-Farnesyl diphosphate <=> Heme O + Diphosphate (R07411, EC 2.5.1.141). Catalysed by heme o synthase: 113907884.
- Heme O <=> Heme A. Heme O + H2O + 2 Acceptor <=> Heme A + 2 Reduced acceptor (R07412, EC 1.17.99.9). Catalysed by heme a synthase: COX15 (113923610).
- L-Proline <=> Hydroxyproline. L-Proline + 2-Oxoglutarate + Oxygen <=> Hydroxyproline + Succinate + CO2 (R01252, EC 1.14.11.2). Catalysed by prolyl 4-hydroxylase: P4HA3 (113915102), P4HA1 (113923359), P4HA2 (113929686).
- Hydroxyproline <=> L-1-Pyrroline-3-hydroxy-5-carboxylate. Hydroxyproline + NAD+ <=> L-1-Pyrroline-3-hydroxy-5-carboxylate + NADH + H+ (R03291, EC 1.5.1.2). Catalysed by pyrroline-5-carboxylate reductase: PYCR3, PYCR2, PYCR1.
- Hydroxyproline <=> L-1-Pyrroline-3-hydroxy-5-carboxylate. Hydroxyproline + NADP+ <=> L-1-Pyrroline-3-hydroxy-5-carboxylate + NADPH + H+ (R03293, EC 1.5.1.2). Catalysed by pyrroline-5-carboxylate reductase: PYCR3, PYCR2, PYCR1.
- Hydroxyproline <=> L-1-Pyrroline-3-hydroxy-5-carboxylate. Hydroxyproline + Quinone <=> L-1-Pyrroline-3-hydroxy-5-carboxylate + Hydroquinone (R03295, EC 1.5.5.3). Catalysed by hydroxyproline dehydrogenase: PRODH2 (113935606).
- alpha-D-Ribose 1-phosphate <=> D-Ribose 5-phosphate (R01057, EC 5.4.2.2, 5.4.2.7). Catalysed by phosphoglucomutase: PGM1; phosphoglucomutase / phosphopentomutase: PGM2.
- UMP <=> UTP. UTP + H2O <=> UMP + Diphosphate (R00662, EC 3.6.1.9, 3.6.1.-). Catalysed by ectonucleotide pyrophosphatase/phosphodiesterase family member 1/3: ENPP3, ENPP1; putative bifunctional nucleoside triphosphate pyrophosphatase / methyltransferase: ASMTL.
- UMP <=> Uridine. UMP + H2O <=> Uridine + Orthophosphate (R00963, EC 3.1.3.5). Catalysed by 5'-nucleotidase: NT5C1A, 113920054, NT5C2, NT5C1B, NT5DC4, NT5C, NT5M; 5'-nucleotidase: NT5E.
- UMP <=> Uridine. UTP + Uridine <=> UDP + UMP (R00967). Catalysed by uridine kinase: UCK2, UCK1, UCKL1.
- UMP <=> Uridine. GTP + Uridine <=> GDP + UMP (R00968, EC 2.7.1.48). Catalysed by uridine kinase: UCK2, UCK1, UCKL1.
- UMP <=> Uridine. ITP + Uridine <=> IDP + UMP (R00970). Catalysed by uridine kinase: UCK2, UCK1, UCKL1.
- UMP <=> Uridine. dGTP + Uridine <=> dGDP + UMP (R01880). Catalysed by uridine kinase: UCK2, UCK1, UCKL1.
- UMP <=> Uridine. dTTP + Uridine <=> dTDP + UMP (R02097). Catalysed by uridine kinase: UCK2, UCK1, UCKL1.
- UMP <=> Uridine. dCTP + Uridine <=> dCDP + UMP (R02327). Catalysed by uridine kinase: UCK2, UCK1, UCKL1.
- UMP <=> Uridine. dUTP + Uridine <=> dUDP + UMP (R02332). Catalysed by uridine kinase: UCK2, UCK1, UCKL1.
- Riboflavin <=> FMN. FMN + H2O <=> Riboflavin + Orthophosphate (R00548, EC 3.1.3.2). Catalysed by tartrate-resistant acid phosphatase type 5: ACP5 (113917413); low molecular weight phosphotyrosine protein phosphatase: 113917058, 113920522, 113929699, 113930497, ACP1; lysosomal acid phosphatase: ACP2 (113913861).
- FAD <=> FMN. FAD + H2O <=> AMP + FMN (R00160, EC 3.6.1.9). Catalysed by ectonucleotide pyrophosphatase/phosphodiesterase family member 1/3: ENPP3, ENPP1.
- Thiamin diphosphate <=> Thiamin monophosphate. Thiamin diphosphate + H2O <=> Thiamin monophosphate + Orthophosphate (R00615, EC 3.6.1.15). Catalysed by nucleoside-triphosphatase: NTPCR.
- Thiamin diphosphate <=> Thiamin triphosphate. Thiamin triphosphate + H2O <=> Thiamin diphosphate + Orthophosphate (R00618, EC 3.6.1.28). Catalysed by thiamine-triphosphatase: THTPA (113910573).
- Thiamin diphosphate <=> Thiamin triphosphate. Thiamin diphosphate + ADP <=> Thiamin triphosphate + AMP (R11319, EC 2.7.4.3). Catalysed by adenylate kinase: AK7, AK5, 113917471, AK2, AK4, AK8, AK1.
- 1-Phosphatidyl-D-myo-inositol <=> Inositol 1-phosphate. 1-Phosphatidyl-D-myo-inositol + H2O <=> Inositol 1-phosphate + 1,2-Diacyl-sn-glycerol (R03332, EC 3.1.4.11). Catalysed by phosphatidylinositol phospholipase C, gamma-1: PLCG1; phosphatidylinositol phospholipase C, delta: PLCD3, PLCD1, PLCD4; phosphatidylinositol phospholipase C, beta: PLCB2, PLCB3, PLCB1, PLCB4; phosphatidylinositol phospholipase C, gamma-2: PLCG2; phosphatidylinositol phospholipase C, epsilon: PLCE1; phosphatidylinositol phospholipase C, zeta: PLCZ1; phosphatidylinositol phospholipase C, eta: PLCH2, PLCH1.
- Inositol 1-phosphate <=> myo-Inositol. Inositol 1-phosphate + H2O <=> myo-Inositol + Orthophosphate (R01185, EC 3.1.3.25). Catalysed by myo-inositol-1(or 4)-monophosphatase: IMPA1, IMPA2.
- myo-Inositol + CDP-diacylglycerol <=> 1-Phosphatidyl-D-myo-inositol. CDP-diacylglycerol + myo-Inositol <=> CMP + 1-Phosphatidyl-D-myo-inositol (R01802, EC 2.7.8.11). Catalysed by CDP-diacylglycerol--inositol 3-phosphatidyltransferase: CDIPT (113933570).
- 1-Phosphatidyl-D-myo-inositol <=> 1-Phosphatidyl-1D-myo-inositol 3-phosphate. ATP + 1-Phosphatidyl-D-myo-inositol <=> ADP + 1-Phosphatidyl-1D-myo-inositol 3-phosphate (R03362, EC 2.7.1.137, 2.7.1.154). Catalysed by phosphatidylinositol 3-kinase: PIK3C3 (113912886); phosphatidylinositol-4-phosphate 3-kinase: PIK3C2A (113915414), PIK3C2G (113922084), PIK3C2B (113932133).
- 1-Phosphatidyl-D-myo-inositol <=> 1-Phosphatidyl-1D-myo-inositol 3-phosphate. 1-Phosphatidyl-1D-myo-inositol 3-phosphate + H2O <=> 1-Phosphatidyl-D-myo-inositol + Orthophosphate (R03363, EC 3.1.3.64, 3.1.3.67). Catalysed by myotubularin: MTM1 (113930806); phosphatidylinositol-3,4,5-trisphosphate 3-phosphatase and dual-specificity protein phosphatase PTEN: PTEN (113918785).
- 1-Phosphatidyl-D-myo-inositol <=> 1-Phosphatidyl-1D-myo-inositol 4-phosphate. 1-Phosphatidyl-1D-myo-inositol 4-phosphate + H2O <=> 1-Phosphatidyl-D-myo-inositol + Orthophosphate (R11680, EC 3.1.3.-). Catalysed by phosphatidylinositol 4-phosphatase: SACM1L (113916513); phosphatidylinositol 4-phosphatase: INPP5F (113923754).

Name of this pathway: Metabolic pathways - Zalophus californianus (California sea lion)
KEGG pathway zca01100
